PHAs Metabolism in an organism or community that the file does not name
Subsystem of 709_or_mb1_mdr_rdr_dp_mb2_lib_bz_fix (JorgeAEP/JorgeEspejel_MasterThesis), a genome-scale metabolic model of an organism or community that the file does not name. It holds 11 reactions and 1 gene.
The model file names no subsystems; reactions are grouped by the subsystem or pathway that their identifiers have in BiGG, VMH, KEGG or MetaCyc, so a group may be only a fragment of its pathway.

reaction | equation | compartment | EC | gene rule | PMID
3 hydroxyacyl Coa dehydratase   3R  3 hydroxynonanoyl CoA | 3 Hydroxynonanoyl CoA <=> H2O + Nona 2 enoyl CoA | cytosol | - | BFONLB_04552 | -
3 hydroxyacyl Coa dehydratase   3R  3 hydroxyphenylnonanoyl CoA | 3 Hydroxyphenylnonanoyl CoA <=> H2O + Phenyl nona 2 enoyl CoA | cytosol | - | BFONLB_04552 | -
3 hydroxyacyl Coa dehydratase   3R  3 hydroxyphenyloctanoyl CoA | 3 Hydroxyphenyloctanoyl CoA <=> H2O + Phenyl octa 2 enoyl CoA | cytosol | - | BFONLB_04552 | -
3 hydroxyacyl Coa dehydratase   3R  3 hydroxyphenylheptanoyl CoA | 3 Hydroxyphenylheptanoyl CoA <=> H2O + Phenyl hepta 2 enoyl CoA | cytosol | - | BFONLB_04552 | -
3 hydroxyacyl Coa dehydratase   3R  3 hydroxyphenylhexanoyl CoA | 3 Hydroxyphenylhexanoyl CoA <=> H2O + Phenyl hexa 2 enoyl CoA | cytosol | - | BFONLB_04552 | -
3 hydroxyacyl Coa dehydratase   3R  3 hydroxyphenylpentanoyl CoA | 3 Hydroxyphenylpentanoyl CoA <=> H2O + Phenyl pent 2 enoyl CoA | cytosol | - | BFONLB_04552 | -
3 hydroxyacyl Coa dehydratase   3R  3 hydroxy 6 acetylthiohexanoyl CoA | 3 Hydroxy 6 acetylthiohexanoyl CoA <=> 6 acetylthiohex 2 enoyl CoA + H2O | cytosol | - | BFONLB_04552 | -
3 hydroxyacyl Coa dehydratase   3R  3 hydroxyhexanoyl CoA | (R)-Hydroxyhexanoyl-CoA <=> H2O + Trans-Hex-2-enoyl-CoA | cytosol | - | BFONLB_04552 | -
3 hydroxyacyl Coa dehydratase   3R  3 hydroxyoctanoyl CoA | (R)-Hydroxyoctanoyl-CoA <=> H2O + Trans-Oct-2-enoyl-CoA | cytosol | - | BFONLB_04552 | -
3 hydroxyacyl Coa dehydratase   3R  3 hydroxypentanoyl CoA | 3 Hydroxpypentoyl CoA <=> H2O + Pent-2-enoyl-CoA | cytosol | - | BFONLB_04552 | -
3 hydroxyacyl Coa dehydratase   3R  3 hydroxyheptanoyl CoA | 3 Hydroxyheptanoyl CoA <=> H2O + Hep 2 enoyl CoA | cytosol | - | BFONLB_04552 | -